AGORA2 Escherichia coli P0304816 3: Galactose metabolism
Organism: Escherichia coli P0304816 3
11 reactions and 11 genes.

reaction | equation | compartment | EC | gene rule | PMID
GALCTND: galactonate dehydratase | D-Galactonate -> 2-Dehydro-3-deoxy-D-galactonate + Water | cytosol | 4.2.1.6 | ECP03048163_RS20300 | -
DDGALK: 2-dehydro-3-deoxygalactonokinase | 2-Dehydro-3-deoxy-D-galactonate + ATP -> 2-Dehydro-3-deoxy-D-galactonate 6-phosphate + ADP + proton | cytosol | 2.7.1.58 | ECP03048163_RS20310 | -
DDPGALA: 2-dehydro-3-deoxy-6-phosphogalactonate aldolase | 2-Dehydro-3-deoxy-D-galactonate 6-phosphate <-> Glyceraldehyde 3-phosphate + Pyruvate | cytosol | 4.1.2.21 | ECP03048163_RS20305 | -
TGBPA: Tagatose-bisphosphate aldolase | D-Tagatose 1,6-biphosphate <-> Dihydroxyacetone phosphate + Glyceraldehyde 3-phosphate | cytosol | 4.1.2.40 | ECP03048163_RS17435 | -
GLTPD: Galactitol-1-phosphate dehydrogenase | Galactitol 1-phosphate + Nicotinamide adenine dinucleotide <-> proton + Nicotinamide adenine dinucleotide - reduced + D-Tagatose 6-phosphate | cytosol | 1.1.1.251 | ECP03048163_RS11825 | -
LACZ: b-galactosidase | Water + Lactose -> D-Galactose + D-glucose | cytosol | 3.2.1.23 | ECP03048163_RS01805 | -
GALK: Galactokinase | ATP + D-Galactose -> ADP + D-galactopyranose 1-phosphate + proton | cytosol | 2.7.1.6 | ECP03048163_RS04200 | -
GALT: Galactose-1-Phosphate Uridylyltransferase | D-galactopyranose 1-phosphate + proton + UTP <-> Diphosphate + UDP-D-galactose(2-) | cytosol | 2.7.7.10, 2.7.7.64 | ECP03048163_RS04205 | -
UDPG4E: UDPglucose 4-Epimerase | UDPglucose <-> UDP-D-galactose(2-) | cytosol | 5.1.3.2 | ECP03048163_RS04210 | -
UGLT: UDPglucose-Hexose-1-Phosphate Uridylyltransferase | D-galactopyranose 1-phosphate + UDPglucose <-> D-Glucose 1-phosphate + UDP-D-galactose(2-) | cytosol | 2.7.7.12 | - | -
GALU: UTP-Glucose-1-Phosphate Uridylyltransferase | D-Glucose 1-phosphate + proton + UTP <-> Diphosphate + UDPglucose | cytosol | 2.7.7.9 | ECP03048163_RS11600 or ECP03048163_RS07370 | -

Genes: ECP03048163_RS20310, ECP03048163_RS20305, ECP03048163_RS20300, ECP03048163_RS04200, ECP03048163_RS04205, ECP03048163_RS11600, ECP03048163_RS07370, ECP03048163_RS11825, ECP03048163_RS01805, ECP03048163_RS17435, ECP03048163_RS04210